Vitamins and Cofactor Biosynthesis in an organism or community that the file does not name
Subsystem of SRR9274730.asm1 (Gibbons-Lab/2021_microbiome_course_data), a genome-scale metabolic model of an organism or community that the file does not name. It holds 6 reactions and 4 genes.
The model file names no subsystems; reactions are grouped by the subsystem or pathway that their identifiers have in BiGG, VMH, KEGG or MetaCyc, so a group may be only a fragment of its pathway.

1. Adenosylcobinamide-phosphate synthase (ADCPS1), EC 6.3.1.10
   Adenosyl-cobyric acid + 1-Aminopropan-2-ol + ATP → Adenosyl cobinamide + ADP + H+ + Phosphate  (cytosol)
   Genes: k141_111_21 or (k141_111_21 and k141_15_59)

2. Adenosylcobinamide-phosphate synthase (ADCPS2), EC 6.3.1.10
   Adenosyl-cobyric acid + D-1-Aminopropan-2-ol O-phosphate + ATP → Adenosyl cobinamide phosphate + ADP + H+ + Phosphate  (cytosol)
   Genes: k141_111_21 or (k141_111_21 and k141_15_59)

3. Hydroxymethylpyrimidine kinase (CTP) (HMPK2)
   4-Amino-5-hydroxymethyl-2-methylpyrimidine + CTP → 4-Amino-2-methyl-5-phosphomethylpyrimidine + CDP + H+  (cytosol)
   Genes: k141_52_151

4. Hydroxymethylpyrimidine kinase (UTP) (HMPK3)
   4-Amino-5-hydroxymethyl-2-methylpyrimidine + UTP → 4-Amino-2-methyl-5-phosphomethylpyrimidine + H+ + UDP  (cytosol)
   Genes: k141_52_151

5. Hydroxymethylpyrimidine kinase (GTP) (HMPK4)
   4-Amino-5-hydroxymethyl-2-methylpyrimidine + GTP → 4-Amino-2-methyl-5-phosphomethylpyrimidine + GDP + H+  (cytosol)
   Genes: k141_52_151

6. Phosphopantothenate-cysteine ligase (PPNCL), EC 6.3.2.5
   D-4'-Phosphopantothenate + CTP + L-Cysteine → N-((R)-4-Phosphopantothenoyl)-L-cysteine + CDP + H+ + Phosphate  (cytosol)
   Genes: k141_19_7